Pathway: Carbapenem biosynthesis - Amycolatopsis sp. AA4
KEGG pathway amyc00332
Organism: Amycolatopsis sp. AA4 (Prokaryotes > Bacteria > Actinomycetota > Amycolatopsis)
Genes are placed on KEGG's reference pathway by orthology. The organism may not use every step.
Class: Metabolism > Biosynthesis of other secondary metabolites

## Reactions
  L-Glutamate => L-Glutamyl 5-phosphate. ATP + L-Glutamate <=> ADP + L-Glutamyl 5-phosphate (R00239, EC 2.7.2.11). Catalysed by glutamate 5-kinase: CU254_26855.
  L-Glutamyl 5-phosphate => L-Glutamate 5-semialdehyde. L-Glutamate 5-semialdehyde + Orthophosphate + NADP+ <=> L-Glutamyl 5-phosphate + NADPH + H+ (R03313, EC 1.2.1.41). Catalysed by glutamate-5-semialdehyde dehydrogenase: CU254_28630.
